One subsystem of Path2Models BMID000000141643, a genome-scale metabolic model of Mycobacterium bovis (strain BCG / Tokyo 172 / ATCC 35737 / TMC 1019): 16 reactions and 21 genes.
The model assigns no subsystems; reactions are grouped by the KEGG pathway of their KEGG reaction, so a group may be only a fragment of its pathway. Arrows are two-way because the pipeline did not curate directions.

reaction | equation | compartment | EC | gene rule | PMID
UDP-N-acetylmuramoyl-L-alanyl-D-glutamyl-meso-2,6-diaminoheptanedioate:D-alanyl-D-alanine ligase(ADP-forming) | H(+) + UDP-N-acetylmuramoyl-L-alanyl-D-glutamyl-6-carboxy-L-lysyl-D-alanyl-D-alanine + ADP + phosphate ⇌ UDP-N-acetylmuramoyl-L-alanyl-D-gamma-glutamyl-meso-2,6-diaminoheptanedioate(4-) + ATP + D-alanyl-D-alanine | intracellular | 6.3.2.10, 6.3.2.15 | JTY_2168 or MetaCyc_GHDN_2191_MONOMER | -
D-alanine:D-alanine ligase (ADP-forming) | H(+) + D-alanyl-D-alanine + ADP + phosphate ⇌ 2 D-alanine zwitterion + ATP | intracellular | 6.3.2.4 | JTY_2997 or MetaCyc_GHDN_3030_MONOMER | -
UDP-N-acetylmuramoyl-L-alanyl-D-glutamyl-L-lysine:alanyl-D-alanine ligase (ADP-forming) | H(+) + ADP + UDP-N-acetyl-alpha-D-muramoyl-L-alanyl-gamma-D-glutamyl-L-lysyl-D-alanyl-D-alanine + phosphate ⇌ ATP + D-alanyl-D-alanine + UDP-N-acetylmuramoyl-L-alanyl-D-gamma-glutamyl-L-lysine(3-) | intracellular | 6.3.2.10 | JTY_2168 | -
UDP-N-acetylmuramoyl-L-alanyl-D-glutamate:L-lysine gamma-ligase (ADP-forming) | H(+) + ADP + UDP-N-acetylmuramoyl-L-alanyl-D-gamma-glutamyl-L-lysine(3-) + phosphate ⇌ ATP + L-lysinium(1+) + UDP-N-acetylmuramoyl-L-alanyl-D-glutamate(4-) | intracellular | 6.3.2.7 | MetaCyc_GHDN_2192_MONOMER | -
UDP-N-acetylmuramoyl-L-alanyl-D-glutamate:(L)-meso-2,6-diaminoheptanedioate gamma-ligase (ADP-forming) | H(+) + UDP-N-acetylmuramoyl-L-alanyl-D-gamma-glutamyl-meso-2,6-diaminoheptanedioate(4-) + ADP + phosphate ⇌ ATP + meso-2,6-diaminopimelic acid dizwitterion + UDP-N-acetylmuramoyl-L-alanyl-D-glutamate(4-) | intracellular | 6.3.2.13 | JTY_2169 or MetaCyc_GHDN_2192_MONOMER | -
UDP-N-acetylmuramoyl-L-alanine:D-glutamate ligase(ADP-forming) | H(+) + ADP + phosphate + UDP-N-acetylmuramoyl-L-alanyl-D-glutamate(4-) ⇌ UDP-N-acetylmuramoyl-L-alaninate(3-) + ATP + D-glutamate | intracellular | 6.3.2.9 | JTY_2166 or MetaCyc_GHDN_2189_MONOMER | -
UDP-N-acetylmuramate:L-alanine ligase (ADP-forming) | H(+) + UDP-N-acetylmuramoyl-L-alaninate(3-) + ADP + phosphate ⇌ ATP + L-alanine zwitterion + UDP-N-acetyl-alpha-D-muramate | intracellular | 6.3.2.8 | JTY_2163 or MetaCyc_GHDN_2186_MONOMER | -
UDP-N-acetylmuramate:NADP+ oxidoreductase | H(+) + NADH(2-) + UDP-N-acetyl-3-O-(1-carboxylatovinyl)-alpha-D-glucosamine ⇌ UDP-N-acetyl-alpha-D-muramate + NAD(+) | intracellular | 1.1.1.158 | JTY_0493 | -
UDP-N-acetylmuramate:NADP+ oxidoreductase | H(+) + UDP-N-acetyl-3-O-(1-carboxylatovinyl)-alpha-D-glucosamine + NADPH ⇌ NADP(+) + UDP-N-acetyl-alpha-D-muramate | intracellular | 1.1.1.158 | JTY_0493 or MetaCyc_GHDN_497_MONOMER | -
undecaprenyl-diphosphate phosphohydrolase | H2O + Undecaprenyl diphosphate ⇌ H(+) + ditrans,octacis-undecaprenyl phosphate + phosphate | intracellular | 3.6.1.27 | JTY_2147 or MetaCyc_GHDN_2169_MONOMER | -
UDPMurAc(oyl-L-Ala-D-gamma-Glu-L-Lys-D-Ala-D-Ala):undecaprenyl-phosphate phospho-N-acetylmuramoyl-pentapeptide-transferase | undecaprenyldiphosphonato-N-acetylmuramoyl-L-alanyl-D-gamma-glutamyl-L-lysyl-D-alanyl-D-alanine + UMP(2-) ⇌ UDP-N-acetyl-alpha-D-muramoyl-L-alanyl-gamma-D-glutamyl-L-lysyl-D-alanyl-D-alanine + ditrans,octacis-undecaprenyl phosphate | intracellular | 2.7.8.13 | JTY_2167 | -
UDP-N-acetylmuramoyl-L-alanyl-gamma-D-glutamyl-meso-2,6-diaminopimeloyl-D-alanyl-D-alanine:undecaprenyl-phosphate phospho-N-acetylmuramoyl-pentapeptide-transferase | UDP-N-acetylmuramoyl-L-alanyl-D-glutamyl-6-carboxy-L-lysyl-D-alanyl-D-alanine + ditrans,octacis-undecaprenyl phosphate ⇌ N-acetylmuramoyl-L-alanyl-D-glutamyl-meso-2,6-diaminopimelyl-D-alanyl-D-alanine-diphosphoundecaprenol + UMP(2-) | intracellular | 2.7.8.13 | JTY_2167 or MetaCyc_GHDN_2190_MONOMER | -
UDP-N-acetyl-D-glucosamine:undecaprenyl-diphospho-N-acetylmuramoyl-L-alanyl-gamma-D-glutamyl-meso-2,6-diaminopimeloyl-D-alanyl-D-alanine 4-beta-N-acetylglucosaminlytransferase | H(+) + N-acetylmuramoyl-L-alanyl-D-glutamyl-meso-2,6-diaminopimelyl-D-alanyl-D-alanine-diphosphoundecaprenyl-N-acetylglucosamine + UDP ⇌ N-acetylmuramoyl-L-alanyl-D-glutamyl-meso-2,6-diaminopimelyl-D-alanyl-D-alanine-diphosphoundecaprenol + UDP-N-acetyl-alpha-D-glucosamine(2-) | intracellular | 2.4.1.227 | JTY_2164 or MetaCyc_GHDN_2187_MONOMER | -
Phosphoenolpyruvate:UDP-N-acetyl-D-glucosamine 1-carboxyvinyl-transferase | UDP-N-acetyl-alpha-D-glucosamine(2-) + phosphoenolpyruvate ⇌ UDP-N-acetyl-3-O-(1-carboxylatovinyl)-alpha-D-glucosamine + phosphate | intracellular | 2.5.1.7 | JTY_1350 or MetaCyc_GHDN_1367_MONOMER | -
UDP-N-acetyl-D-glucosamine:N-acetyl-alpha-D-muramyl(oyl-L-Ala-gamma-D-Glu-L-Lys-D-Ala-D-Ala)-diphosphoundecaprenol 4-beta-N-acetylglucosaminlytransferase | H(+) + undecaprenyldiphosphonato-N-acetyl-(N-acetylglucosaminyl)muramoyl-L-alanyl-gamma-D-glutamyl-L-lysyl-D-alanyl-D-alanine + UDP ⇌ undecaprenyldiphosphonato-N-acetylmuramoyl-L-alanyl-D-gamma-glutamyl-L-lysyl-D-alanyl-D-alanine + UDP-N-acetyl-alpha-D-glucosamine(2-) | intracellular | 2.4.1.227 | JTY_2164 or MetaCyc_GHDN_2187_MONOMER | -
[poly-N-acetyl-D-glucosaminyl-(1->4)-(N-acetyl-D-muramoylpentapeptide)]-diphosphoundecaprenol:[N-acetyl-D-glucosaminyl-(1->4)-N-acetyl-D-muramoylpentapeptide]-diphosphoundecaprenol polysaccharidetransferase | [GlcNAc-(1->4)-Mur2Ac(oyl-L-Ala-g-D-Glu-A2pm-D-Ala-D-Ala)]n-diphosphoundecaprenol + Undecaprenyl diphosphate ⇌ [GlcNAc-(1->4)-Mur2Ac(oyl-L-Ala-g-D-Glu-A2pm-D-Ala-D-Ala)]n-diphosphoundecaprenol + N-acetylmuramoyl-L-alanyl-D-glutamyl-meso-2,6-diaminopimelyl-D-alanyl-D-alanine-diphosphoundecaprenyl-N-acetylglucosamine | intracellular | 2.4.1.129 | JTY_0016 | -

Subsystem: Peptidoglycan biosynthesis